De Novo Triacylglycerol Biosynthesis TG(a-25:0/i-15:0/i-17:0) (SMP0039367, PW040271)

Organism: Homo sapiens
Category: Metabolite Pathway / Metabolic

Reactions
1. NADH + Dihydroxyacetone phosphate + Hydrogen Ion => NAD + Glycerol 3-phosphate; catalysed by Glycerol-3-phosphate dehydrogenase [NAD(+)], cytoplasmic (GPD1)
2. Anteisopentacosanoyl-CoA + Glycerol 3-phosphate => Coenzyme A + LPA(a-25:0/0:0); catalysed by Glycerol-3-phosphate acyltransferase 1, mitochondrial (GPAM)
3. LPA(a-25:0/0:0) + Isopentadecanoyl-CoA => Coenzyme A + PA(a-25:0/i-15:0); catalysed by 1-acyl-sn-glycerol-3-phosphate acyltransferase alpha (AGPAT1)
4. Water + PA(a-25:0/i-15:0) => DG(a-25:0/i-15:0/0:0) + Phosphate; catalysed by Phosphatidate phosphatase LPIN1 (LPIN1)
5. Isoheptadecanoyl-CoA + DG(a-25:0/i-15:0/0:0) => TG(a-25:0/i-15:0/i-17:0) + Coenzyme A; catalysed by Diacylglycerol O-acyltransferase 1 (DGAT1)

Linked pathways
Glycolysis via Dihydroxyacetone phosphate

Proteins
Glycerol-3-phosphate acyltransferase 1, mitochondrial (GPAM, Q9HCL2); Glycerol-3-phosphate dehydrogenase [NAD(+)], cytoplasmic (GPD1, P21695); 1-acyl-sn-glycerol-3-phosphate acyltransferase alpha (AGPAT1, Q99943); Diacylglycerol O-acyltransferase 1 (DGAT1, O75907); Phosphatidate phosphatase LPIN1 (LPIN1, Q14693)

Metabolites
Anteisopentacosanoyl-CoA; Coenzyme A; DG(a-25:0/i-15:0/0:0); Dihydroxyacetone phosphate; Glycerol 3-phosphate; Hydrogen Ion; Isoheptadecanoyl-CoA; Isopentadecanoyl-CoA; LPA(a-25:0/0:0); NAD; NADH; PA(a-25:0/i-15:0); Phosphate; TG(a-25:0/i-15:0/i-17:0); Water

Description
A triglyceride (TG, triacylglycerol, TAG, or triacylglyceride) is an ester derived from glycerol and three fatty acids. Triglycerides are the main constituents of body fat in humans and other animals, as well as vegetable fat. They are also present in the blood to enable the bidirectional transference of adipose fat and blood glucose from the liver, and are a major component of human skin oils. (Wikipedia) De novo biosynthesis of triglycerides is also known as the phosphatidic acid pathway, and it is mainly associated with the liver and adipose tissue. All membrane-localized enzymes are coloured dark green in the image. First, dihydroxyacetone phosphate (or glycerone phosphate) from glycolysis is used by the cytosolic enzyme glycerol-3-phosphate dehydrogenase [NAD(+)] to synthesize sn-glycerol 3-phosphate. Second, the mitochondrial outer membrane enzyme glycerol-3-phosphate acyltransferase esterifies an acyl-group to the sn-1 position of sn-glycerol 3-phosphate to form 1-acyl-sn-glycerol 3-phosphate (lysophosphatidic acid or LPA). The next three steps are localized to the endoplasmic reticulum membrane. The enzyme 1-acyl-sn-glycerol-3-phosphate acyltransferase converts LPA into phosphatidic acid (1,2-diacyl-sn-glycerol 3-phosphate) by esterifying an acyl-group to the sn-2 position of the glycerol backbone. Next, magnesium-dependent phosphatidate phosphatase catalyzes the conversion of phosphatidic acid into diacylglycerol. Last, the enzyme diacylglycerol O-acyltransferase synthesizes triacylglycerol from diacylglycerol and a fatty acyl-CoA.

References
PMID 18238778, PMID 21873652, PMID 16214399, PMID 8944226, PMID 24549054, PMID 7772607, PMID 14702039, PMID 17974005